A KEGG organism pathway
Organism: Thiorhodovibrio frisius (Prokaryotes > Bacteria > other Gammaproteobacteria > Thiorhodovibrio)
Genes are placed on KEGG's reference pathway by orthology. The organism may not use every step.
Only part of this genome's gene assignments is listed here. (part 4 of 7)

[Reaction sequence 52 (genes listed for only part of it)]
(7) Uroporphyrinogen III <=> Coproporphyrinogen III. Uroporphyrinogen III <=> Coproporphyrinogen III + 4 CO2 (R03197, EC 4.1.1.37). Catalysed by uroporphyrinogen decarboxylase: hemE_2 (Thiofri_02213).
(8) Coproporphyrinogen III <=> Protoporphyrinogen IX. Coproporphyrinogen III + Oxygen <=> Protoporphyrinogen IX + 2 CO2 + 2 H2O (R03220, EC 1.3.3.3). Catalysed by coproporphyrinogen III oxidase: hemF (Thiofri_02877). Alternatively: Coproporphyrinogen III + 2 S-Adenosyl-L-methionine <=> Protoporphyrinogen IX + 2 CO2 + 2 L-Methionine + 2 5'-Deoxyadenosine (R06895, EC 1.3.98.3). Catalysed by oxygen-independent coproporphyrinogen III oxidase: hemN_2 (Thiofri_04147), hemN_3 (Thiofri_04572).
(9) Protoporphyrinogen IX <=> Protoporphyrin. Reaction R03222 or R09489 or R12605.
(10) Protoporphyrin <=> Heme. Protoporphyrin + Fe2+ <=> Heme + 2 H+ (R00310, EC 4.98.1.1). Catalysed by protoporphyrin/coproporphyrin ferrochelatase: hemH (Thiofri_02768).

[Reaction sequence 53 (genes listed for only part of it)]
(1) UDP-N-acetyl-alpha-D-glucosamine <=> UDP-3-O-(3-hydroxytetradecanoyl)-N-acetylglucosamine. (3R)-3-Hydroxytetradecanoyl-[acyl-carrier protein] + UDP-N-acetyl-alpha-D-glucosamine <=> Acyl-carrier protein + UDP-3-O-(3-hydroxytetradecanoyl)-N-acetylglucosamine (R04567, EC 2.3.1.129). Catalysed by UDP-N-acetylglucosamine acyltransferase: lpxA_1 (Thiofri_00779), lpxA_2 (Thiofri_03607).
(2) UDP-3-O-(3-hydroxytetradecanoyl)-N-acetylglucosamine <=> UDP-3-O-(3-hydroxytetradecanoyl)-D-glucosamine. UDP-3-O-(3-hydroxytetradecanoyl)-N-acetylglucosamine + H2O <=> UDP-3-O-(3-hydroxytetradecanoyl)-D-glucosamine + Acetate (R04587, EC 3.5.1.108). Catalysed by UDP-3-O-[3-hydroxymyristoyl] N-acetylglucosamine deacetylase: lpxC (Thiofri_04387).
(3) UDP-3-O-(3-hydroxytetradecanoyl)-D-glucosamine <=> UDP-2,3-bis(3-hydroxytetradecanoyl)glucosamine. UDP-3-O-(3-hydroxytetradecanoyl)-D-glucosamine + (3R)-3-Hydroxytetradecanoyl-[acyl-carrier protein] <=> UDP-2,3-bis(3-hydroxytetradecanoyl)glucosamine + Acyl-carrier protein (R04550, EC 2.3.1.191). Catalysed by UDP-3-O-[3-hydroxymyristoyl] glucosamine N-acyltransferase: lpxD (Thiofri_00777).
(4) UDP-2,3-bis(3-hydroxytetradecanoyl)glucosamine <=> Lipid X. UDP-2,3-bis(3-hydroxytetradecanoyl)glucosamine + H2O <=> UMP + Lipid X (R04549, EC 3.6.1.54). Catalysed by UDP-2,3-diacylglucosamine hydrolase: lpxH_1 (Thiofri_02343).
(5) UDP-2,3-bis(3-hydroxytetradecanoyl)glucosamine + Lipid X <=> Lipid A disaccharide. UDP-2,3-bis(3-hydroxytetradecanoyl)glucosamine + Lipid X <=> UDP + Lipid A disaccharide (R04606, EC 2.4.1.182). Catalysed by lipid-A-disaccharide synthase: lpxB (Thiofri_00780).
(6) Lipid A disaccharide <=> 2,3,2'3'-Tetrakis(3-hydroxytetradecanoyl)-D-glucosaminyl-1,6-beta-D-glucosamine 1,4'-bisphosphate. ATP + Lipid A disaccharide <=> ADP + 2,3,2'3'-Tetrakis(3-hydroxytetradecanoyl)-D-glucosaminyl-1,6-beta-D-glucosamine 1,4'-bisphosphate (R04657, EC 2.7.1.130). Catalysed by tetraacyldisaccharide 4'-kinase: lpxK (Thiofri_01477).
(7) 2,3,2'3'-Tetrakis(3-hydroxytetradecanoyl)-D-glucosaminyl-1,6-beta-D-glucosamine 1,4'-bisphosphate <=> 3-Deoxy-D-manno-octulosonyl-lipid IV(A). 2,3,2'3'-Tetrakis(3-hydroxytetradecanoyl)-D-glucosaminyl-1,6-beta-D-glucosamine 1,4'-bisphosphate + CMP-3-deoxy-D-manno-octulosonate <=> 3-Deoxy-D-manno-octulosonyl-lipid IV(A) + CMP (R04658, EC 2.4.99.12). Catalysed by 3-deoxy-D-manno-octulosonic-acid transferase: waaA (Thiofri_01142).
(8) 3-Deoxy-D-manno-octulosonyl-lipid IV(A) <=> KDO2-lipid IVA. 3-Deoxy-D-manno-octulosonyl-lipid IV(A) + CMP-3-deoxy-D-manno-octulosonate <=> KDO2-lipid IVA + CMP (R05074, EC 2.4.99.13). Catalysed by 3-deoxy-D-manno-octulosonic-acid transferase: waaA.
(9) KDO2-lipid IVA <=> Lauroyl-KDO2-lipid IV(A). Dodecanoyl-[acyl-carrier protein] + KDO2-lipid IVA <=> Lauroyl-KDO2-lipid IV(A) + Acyl-carrier protein (R05146, EC 2.3.1.241). Catalysed by Kdo2-lipid IVA lauroyltransferase/acyltransferase: htrB_1 (Thiofri_00842), htrB_2 (Thiofri_04250).
(10) Lauroyl-KDO2-lipid IV(A) <=> KDO2-lipid A. Reaction R05075.

[Reaction sequence 54 (genes listed for only part of it)]
(1) Cob(II)yrinate a,c diamide <=> Adenosyl cobyrinate a,c diamide. Reaction R12184.
(2) Adenosyl cobyrinate a,c diamide <=> Adenosyl cobyrinate hexaamide. Adenosyl cobyrinate a,c diamide + 4 L-Glutamine + 4 ATP + 4 H2O <=> Adenosyl cobyrinate hexaamide + 4 L-Glutamate + 4 Orthophosphate + 4 ADP (R05225, EC 6.3.5.10). Catalysed by adenosylcobyric acid synthase: cobQ (Thiofri_00360).
(3) Adenosyl cobyrinate hexaamide <=> Adenosyl cobinamide. ATP + Adenosyl cobyrinate hexaamide + (R)-1-Aminopropan-2-ol <=> ADP + Orthophosphate + Adenosyl cobinamide (R07302, EC 6.3.1.10). Catalysed by cobalamin biosynthesis protein CobC: cobD (Thiofri_01397).
(4) Adenosyl cobinamide <=> Adenosyl cobinamide phosphate. Adenosyl cobinamide + ATP <=> Adenosyl cobinamide phosphate + ADP (R05221, EC 2.7.1.156). Catalysed by adenosylcobinamide kinase / adenosylcobinamide-phosphate guanylyltransferase: cobP (Thiofri_02323). Alternatively: Adenosyl cobinamide + GTP <=> Adenosyl cobinamide phosphate + GDP (R06558, EC 2.7.1.156). Catalysed by adenosylcobinamide kinase / adenosylcobinamide-phosphate guanylyltransferase: cobP.
Alternative to steps 3-4: Adenosyl cobyrinate hexaamide <=> Adenosyl cobinamide phosphate. Adenosyl cobyrinate hexaamide + D-1-Aminopropan-2-ol O-phosphate + ATP <=> Adenosyl cobinamide phosphate + ADP + Orthophosphate (R06529, EC 6.3.1.10). Catalysed by cobalamin biosynthesis protein CobC: cobD.
(5) Adenosyl cobinamide phosphate <=> Adenosine-GDP-cobinamide. Adenosyl cobinamide phosphate + GTP <=> Adenosine-GDP-cobinamide + Diphosphate (R05222, EC 2.7.7.62). Catalysed by adenosylcobinamide kinase / adenosylcobinamide-phosphate guanylyltransferase: cobP.
(6) New starting compound: Dimethylbenzimidazole <=> N1-(5-Phospho-alpha-D-ribosyl)-5,6-dimethylbenzimidazole. Nicotinate D-ribonucleotide + Dimethylbenzimidazole <=> Nicotinate + N1-(5-Phospho-alpha-D-ribosyl)-5,6-dimethylbenzimidazole + H+ (R04148, EC 2.4.2.21). Catalysed by nicotinate-nucleotide--dimethylbenzimidazole phosphoribosyltransferase: cobT (Thiofri_00908).
(7) N1-(5-Phospho-alpha-D-ribosyl)-5,6-dimethylbenzimidazole <=> alpha-Ribazole. N1-(5-Phospho-alpha-D-ribosyl)-5,6-dimethylbenzimidazole + H2O <=> alpha-Ribazole + Orthophosphate (R04594, EC 3.1.3.73). Catalysed by alpha-ribazole phosphatase: cobC_1 (Thiofri_02324), cobC_2 (Thiofri_02432).
(8) Adenosine-GDP-cobinamide + alpha-Ribazole <=> Cobamide coenzyme. Cobamide coenzyme + GMP <=> Adenosine-GDP-cobinamide + alpha-Ribazole (R05223, EC 2.7.8.26). Catalysed by adenosylcobinamide-GDP ribazoletransferase: cobS_1 (Thiofri_02341).

[Reaction sequence 55 (genes listed for only part of it)]
(1) Uroporphyrinogen III <=> Precorrin 2. Reaction R03194 (cysG), as in step 6 of reaction sequence 13.
(2) Precorrin 2 <=> Precorrin 3A. S-Adenosyl-L-methionine + Precorrin 2 <=> S-Adenosyl-L-homocysteine + Precorrin 3A + H+ (R03948, EC 2.1.1.130). Catalysed by precorrin-2 C20-methyltransferase / precorrin-3B C17-methyltransferase: cobJ (Thiofri_03990).
(3) Precorrin 3A <=> Precorrin 3B. Reaction R05217.
(4) Precorrin 3B <=> Precorrin 4. S-Adenosyl-L-methionine + Precorrin 3B <=> S-Adenosyl-L-homocysteine + Precorrin 4 (R05180, EC 2.1.1.131). Catalysed by precorrin-2 C20-methyltransferase / precorrin-3B C17-methyltransferase: cobJ.
(5) Precorrin 4 <=> Precorrin 5. S-Adenosyl-L-methionine + Precorrin 4 <=> S-Adenosyl-L-homocysteine + Precorrin 5 (R05181, EC 2.1.1.133). Catalysed by precorrin-4/cobalt-precorrin-4 C11-methyltransferase: cbiF (Thiofri_02454).
(6) Precorrin 5 <=> Precorrin 6X. Reaction R05219.
(7) Precorrin 6X <=> Precorrin 6Y. Precorrin 6Y + NADP+ <=> Precorrin 6X + NADPH + H+ (R05150, EC 1.3.1.54). Catalysed by precorrin-6A/cobalt-precorrin-6A reductase: cobK (Thiofri_03991).
(8) Precorrin 6Y <=> Precorrin 8X. 2 S-Adenosyl-L-methionine + Precorrin 6Y <=> 2 S-Adenosyl-L-homocysteine + Precorrin 8X + CO2 (R05149, EC 2.1.1.132). Catalysed by precorrin-6B C5,15-methyltransferase / cobalt-precorrin-6B C5,C15-methyltransferase: cobL (Thiofri_03987).
(9) Precorrin 8X <=> Hydrogenobyrinate (R05177, EC 5.4.99.61). Catalysed by precorrin-8X/cobalt-precorrin-8 methylmutase: cobH (Thiofri_03989).
(10) Hydrogenobyrinate <=> Hydrogenobyrinate a,c diamide. Hydrogenobyrinate + 2 L-Glutamine + 2 ATP + 2 H2O <=> Hydrogenobyrinate a,c diamide + 2 Orthophosphate + 2 L-Glutamate + 2 ADP (R05224, EC 6.3.5.9). Catalysed by cobyrinic acid a,c-diamide synthase: cobB_2 (Thiofri_02455), dsrP (Thiofri_03967).
(11) Hydrogenobyrinate a,c diamide <=> Cob(II)yrinate a,c diamide. Hydrogenobyrinate a,c diamide + Cobalt ion + ATP + H2O <=> Cob(II)yrinate a,c diamide + Orthophosphate + ADP + H+ (R05227, EC 6.6.1.2). Catalysed by cobaltochelatase CobS: cobS_2 (Thiofri_03184), cobS_3 (Thiofri_03364).

[Reaction sequence 56 (genes listed for only part of it)]
(1) 5-Phospho-alpha-D-ribose 1-diphosphate <=> 1-(5-Phospho-D-ribosyl)-ATP. 1-(5-Phospho-D-ribosyl)-ATP + Diphosphate <=> ATP + 5-Phospho-alpha-D-ribose 1-diphosphate (R01071, EC 2.4.2.17). Catalysed by ATP phosphoribosyltransferase: hisG (Thiofri_04739); ATP phosphoribosyltransferase regulatory subunit: hisZ (Thiofri_00817).
(2) 1-(5-Phospho-D-ribosyl)-ATP <=> Phosphoribosyl-AMP. 1-(5-Phospho-D-ribosyl)-ATP + H2O <=> Phosphoribosyl-AMP + Diphosphate (R04035, EC 3.6.1.31). Catalysed by phosphoribosyl-ATP pyrophosphohydrolase: hisE (Thiofri_04158).
(3) Phosphoribosyl-AMP <=> 5-(5-Phospho-D-ribosylaminoformimino)-1-(5-phosphoribosyl)-imidazole-4-carboxamide. Reaction R04037.
(4) 5-(5-Phospho-D-ribosylaminoformimino)-1-(5-phosphoribosyl)-imidazole-4-carboxamide <=> N-(5'-Phospho-D-1'-ribulosylformimino)-5-amino-1-(5''-phospho-D-ribosyl)-4-imidazolecarboxamide (R04640, EC 5.3.1.16). Catalysed by phosphoribosylformimino-5-aminoimidazole carboxamide ribotide isomerase: hisA (Thiofri_04157).
(5) N-(5'-Phospho-D-1'-ribulosylformimino)-5-amino-1-(5''-phospho-D-ribosyl)-4-imidazolecarboxamide <=> D-erythro-1-(Imidazol-4-yl)glycerol 3-phosphate. N-(5'-Phospho-D-1'-ribulosylformimino)-5-amino-1-(5''-phospho-D-ribosyl)-4-imidazolecarboxamide + L-Glutamine <=> D-erythro-1-(Imidazol-4-yl)glycerol 3-phosphate + 1-(5'-Phosphoribosyl)-5-amino-4-imidazolecarboxamide + L-Glutamate (R04558, EC 4.3.2.10). Catalysed by imidazole glycerol-phosphate synthase subunit HisF: hisF (Thiofri_01083).
(6) D-erythro-1-(Imidazol-4-yl)glycerol 3-phosphate <=> 3-(Imidazol-4-yl)-2-oxopropyl phosphate. D-erythro-1-(Imidazol-4-yl)glycerol 3-phosphate <=> 3-(Imidazol-4-yl)-2-oxopropyl phosphate + H2O (R03457, EC 4.2.1.19). Catalysed by imidazoleglycerol-phosphate dehydratase: hisB (Thiofri_01124).
(7) 3-(Imidazol-4-yl)-2-oxopropyl phosphate <=> L-Histidinol phosphate. L-Histidinol phosphate + 2-Oxoglutarate <=> 3-(Imidazol-4-yl)-2-oxopropyl phosphate + L-Glutamate (R03243, EC 2.6.1.9). Catalysed by histidinol-phosphate aminotransferase: hisC2_1 (Thiofri_02516), hisC2_2 (Thiofri_04741).
(8) L-Histidinol phosphate <=> L-Histidinol. Reaction R03013.
(9) L-Histidinol <=> L-Histidinal. L-Histidinol + NAD+ <=> L-Histidinal + NADH + H+ (R03012, EC 1.1.1.23). Catalysed by histidinol dehydrogenase: hisD (Thiofri_04740).
(10) L-Histidinal <=> L-Histidine. L-Histidinal + H2O + NAD+ <=> L-Histidine + NADH + H+ (R01163, EC 1.1.1.23). Catalysed by histidinol dehydrogenase: hisD.

[Reaction sequence 57 (genes listed for only part of it)]
(1) Chorismate <=> Isochorismate (R01717, EC 5.4.4.2). Catalysed by menaquinone-specific isochorismate synthase: menF (Thiofri_02987).
(2) Isochorismate <=> 2-Succinyl-5-enolpyruvyl-6-hydroxy-3-cyclohexene-1-carboxylate. Isochorismate + 2-Oxoglutarate <=> 2-Succinyl-5-enolpyruvyl-6-hydroxy-3-cyclohexene-1-carboxylate + CO2 (R08165, EC 2.2.1.9). Catalysed by 2-succinyl-5-enolpyruvyl-6-hydroxy-3-cyclohexene-1-carboxylate synthase: menD (Thiofri_02988).
(3) 2-Succinyl-5-enolpyruvyl-6-hydroxy-3-cyclohexene-1-carboxylate <=> (1R,6R)-6-Hydroxy-2-succinylcyclohexa-2,4-diene-1-carboxylate. 2-Succinyl-5-enolpyruvyl-6-hydroxy-3-cyclohexene-1-carboxylate <=> (1R,6R)-6-Hydroxy-2-succinylcyclohexa-2,4-diene-1-carboxylate + Pyruvate (R08166, EC 4.2.99.20). Catalysed by 2-succinyl-6-hydroxy-2,4-cyclohexadiene-1-carboxylate synthase: menH (Thiofri_02992).
(4) (1R,6R)-6-Hydroxy-2-succinylcyclohexa-2,4-diene-1-carboxylate <=> 2-Succinylbenzoate. Reaction R04031.
(5) 2-Succinylbenzoate <=> 2-Succinylbenzoyl-CoA. ATP + 2-Succinylbenzoate + CoA <=> AMP + Diphosphate + 2-Succinylbenzoyl-CoA (R04030, EC 6.2.1.26). Catalysed by o-succinylbenzoate---CoA ligase: menE (Thiofri_01517).
(6) 2-Succinylbenzoyl-CoA <=> 1,4-Dihydroxy-2-naphthoyl-CoA. 2-Succinylbenzoyl-CoA <=> 1,4-Dihydroxy-2-naphthoyl-CoA + H2O (R07263, EC 4.1.3.36). Catalysed by naphthoate synthase: menB (Thiofri_02989).
(7) 1,4-Dihydroxy-2-naphthoyl-CoA <=> 1,4-Dihydroxy-2-naphthoate. 1,4-Dihydroxy-2-naphthoyl-CoA + H2O <=> 1,4-Dihydroxy-2-naphthoate + CoA (R07262, EC 3.1.2.28). Catalysed by 1,4-dihydroxy-2-naphthoyl-CoA hydrolase: Thiofri_02673.
(8) 1,4-Dihydroxy-2-naphthoate + all-trans-Polyprenyl diphosphate <=> Demethylmenaquinol. all-trans-Polyprenyl diphosphate + 1,4-Dihydroxy-2-naphthoate <=> Demethylmenaquinol + Diphosphate + CO2 (R10757, EC 2.5.1.74). Catalysed by 1,4-dihydroxy-2-naphthoate polyprenyltransferase: menA (Thiofri_02990).
(9) Demethylmenaquinol <=> Menaquinol. Demethylmenaquinol + S-Adenosyl-L-methionine <=> Menaquinol + S-Adenosyl-L-homocysteine (R09736, EC 2.1.1.163). Catalysed by demethylmenaquinone methyltransferase / 2-methoxy-6-polyprenyl-1,4-benzoquinol methylase: ubiE_2 (Thiofri_04174).

[Reaction sequence 58]
(1) L-Glutamine <=> Carbamoyl phosphate. 2 ATP + L-Glutamine + HCO3- + H2O <=> 2 ADP + Orthophosphate + L-Glutamate + Carbamoyl phosphate (R00575, EC 6.3.5.5). Catalysed by carbamoyl-phosphate synthase large subunit: Thiofri_01030, carB_2 (Thiofri_03208); carbamoyl-phosphate synthase small subunit: carA (Thiofri_03209).
(2) Carbamoyl phosphate <=> N-Carbamoyl-L-aspartate. Carbamoyl phosphate + L-Aspartate <=> Orthophosphate + N-Carbamoyl-L-aspartate (R01397, EC 2.1.3.2). Catalysed by aspartate carbamoyltransferase catalytic subunit: pyrB (Thiofri_00846).
(3) N-Carbamoyl-L-aspartate <=> (S)-Dihydroorotate. (S)-Dihydroorotate + H2O <=> N-Carbamoyl-L-aspartate (R01993, EC 3.5.2.3). Catalysed by dihydroorotase: pyrC (Thiofri_00845), allB (Thiofri_04299).
(4) (S)-Dihydroorotate <=> Orotate. (S)-Dihydroorotate + Fumarate <=> Orotate + Succinate (R01867, EC 1.3.98.1). Catalysed by dihydroorotate dehydrogenase (fumarate): preA (Thiofri_01573). Alternatively: (S)-Dihydroorotate + Quinone <=> Orotate + Hydroquinone (R01868, EC 1.3.5.2). Catalysed by dihydroorotate dehydrogenase: pyrD (Thiofri_04297).
(5) Orotate + 5-Phospho-alpha-D-ribose 1-diphosphate <=> Orotidine 5'-phosphate. Orotidine 5'-phosphate + Diphosphate <=> Orotate + 5-Phospho-alpha-D-ribose 1-diphosphate (R01870, EC 2.4.2.10). Catalysed by orotate phosphoribosyltransferase: pyrE (Thiofri_00718).
(6) Orotidine 5'-phosphate <=> UMP. Orotidine 5'-phosphate <=> UMP + CO2 (R00965, EC 4.1.1.23). Catalysed by orotidine-5'-phosphate decarboxylase: pyrF (Thiofri_01398).

[Reaction sequence 59 (genes listed for only part of it)]
(1) Chorismate <=> 4-Hydroxybenzoate. Reaction R01302.
(2) 4-Hydroxybenzoate + all-trans-Polyprenyl diphosphate <=> 4-Hydroxy-3-polyprenylbenzoate. all-trans-Polyprenyl diphosphate + 4-Hydroxybenzoate <=> 4-Hydroxy-3-polyprenylbenzoate + Diphosphate (R05000, EC 2.5.1.39). Catalysed by 4-hydroxybenzoate polyprenyltransferase: ubiA (Thiofri_03577).
(3) 4-Hydroxy-3-polyprenylbenzoate <=> 2-Polyprenylphenol. 2-Polyprenylphenol + CO2 <=> 4-Hydroxy-3-polyprenylbenzoate (R04985, EC 4.1.1.98). Catalysed by 4-hydroxy-3-polyprenylbenzoate decarboxylase: ubiD (Thiofri_01099).
(4) 2-Polyprenylphenol <=> 2-Polyprenyl-6-hydroxyphenol. Reaction R08768.
(5) 2-Polyprenyl-6-hydroxyphenol <=> 2-Polyprenyl-6-methoxyphenol. 2-Polyprenyl-6-hydroxyphenol + S-Adenosyl-L-methionine <=> 2-Polyprenyl-6-methoxyphenol + S-Adenosyl-L-homocysteine (R08769, EC 2.1.1.222). Catalysed by 2-polyprenyl-6-hydroxyphenyl methylase / 3-demethylubiquinone-9 3-methyltransferase: ubiG_2 (Thiofri_01234), ubiG_3 (Thiofri_03761).
(6) 2-Polyprenyl-6-methoxyphenol <=> 2-Methoxy-6-all-trans-polyprenyl-1,4-benzoquinol. 2-Polyprenyl-6-methoxyphenol + Oxygen <=> 2-Methoxy-6-all-trans-polyprenyl-1,4-benzoquinol + H2O (R12658, EC 1.14.13.-). Catalysed by 2-octaprenyl-6-methoxyphenol hydroxylase: ubiH (Thiofri_04437).
(7) 2-Methoxy-6-all-trans-polyprenyl-1,4-benzoquinol <=> 5-Methoxy-2-methyl-3-(all-trans-polyprenyl)benzene-1,4-diol. S-Adenosyl-L-methionine + 2-Methoxy-6-all-trans-polyprenyl-1,4-benzoquinol <=> S-Adenosyl-L-homocysteine + 5-Methoxy-2-methyl-3-(all-trans-polyprenyl)benzene-1,4-diol (R09737, EC 2.1.1.201). Catalysed by demethylmenaquinone methyltransferase / 2-methoxy-6-polyprenyl-1,4-benzoquinol methylase: ubiE_2.
(8) 5-Methoxy-2-methyl-3-(all-trans-polyprenyl)benzene-1,4-diol <=> 3-Demethylubiquinol. 5-Methoxy-2-methyl-3-(all-trans-polyprenyl)benzene-1,4-diol + Reduced acceptor + Oxygen <=> 3-Demethylubiquinol + Acceptor + H2O (R12067, EC 1.14.99.60). Catalysed by 3-demethoxyubiquinol 3-hydroxylase: ubiF (Thiofri_04438); 3-demethoxyubiquinol 3-hydroxylase: coq7 (Thiofri_03881).
(9) 3-Demethylubiquinol <=> Ubiquinol. S-Adenosyl-L-methionine + 3-Demethylubiquinol <=> S-Adenosyl-L-homocysteine + Ubiquinol (R12657, EC 2.1.1.64). Catalysed by 2-polyprenyl-6-hydroxyphenyl methylase / 3-demethylubiquinone-9 3-methyltransferase: ubiG_2, ubiG_3.

[Reaction sequence 60 (genes listed for only part of it)]
(1) Chorismate <=> 4-Hydroxybenzoate. Reaction R01302.
(2) 4-Hydroxybenzoate + all-trans-Polyprenyl diphosphate <=> 4-Hydroxy-3-polyprenylbenzoate. Reaction R05000 (ubiA), as in step 2 of reaction sequence 59.
(3) 4-Hydroxy-3-polyprenylbenzoate <=> 2-Polyprenylphenol. Reaction R04985 (ubiD), as in step 3 of reaction sequence 59.
(4) 2-Polyprenylphenol <=> 2-Polyprenyl-6-hydroxyphenol. 2-Polyprenylphenol + Prephenate + Acceptor <=> 2-Polyprenyl-6-hydroxyphenol + Phenylpyruvate + CO2 + Reduced acceptor (R13439, EC 1.97.1.15). Catalysed by 2-(all-trans-polyprenyl)phenol 6-hydroxylase (prephenate) UbiU: yhbU_1 (Thiofri_02233).
(5) 2-Polyprenyl-6-hydroxyphenol <=> 2-Polyprenyl-6-methoxyphenol. Reaction R08769 (ubiG_2, ubiG_3), as in step 5 of reaction sequence 59.
(6) 2-Polyprenyl-6-methoxyphenol <=> 2-Methoxy-6-all-trans-polyprenyl-1,4-benzoquinol. 2-Polyprenyl-6-methoxyphenol + Prephenate + Acceptor <=> 2-Methoxy-6-all-trans-polyprenyl-1,4-benzoquinol + Phenylpyruvate + CO2 + Reduced acceptor (R13440, EC 1.97.1.15). Catalysed by 2-(all-trans-polyprenyl)phenol 6-hydroxylase (prephenate) UbiU: yhbU_1.
(7) 2-Methoxy-6-all-trans-polyprenyl-1,4-benzoquinol <=> 5-Methoxy-2-methyl-3-(all-trans-polyprenyl)benzene-1,4-diol. Reaction R09737 (ubiE_2), as in step 7 of reaction sequence 59.
(8) 5-Methoxy-2-methyl-3-(all-trans-polyprenyl)benzene-1,4-diol <=> 3-Demethylubiquinol. 5-Methoxy-2-methyl-3-(all-trans-polyprenyl)benzene-1,4-diol + Prephenate + Acceptor <=> 3-Demethylubiquinol + Phenylpyruvate + CO2 + Reduced acceptor (R13441, EC 1.97.1.15). Catalysed by 2-(all-trans-polyprenyl)phenol 6-hydroxylase (prephenate) UbiU: yhbU_1.
(9) 3-Demethylubiquinol <=> Ubiquinol. Reaction R12657 (ubiG_2, ubiG_3), as in step 9 of reaction sequence 59.

[Reaction sequence 61 (genes listed for only part of it)]
(1) GTP <=> Formamidopyrimidine nucleoside triphosphate. Reaction R00428 (folE2), as in step 1 of reaction sequence 2.
(2) Formamidopyrimidine nucleoside triphosphate <=> 2,5-Diaminopyrimidine nucleoside triphosphate. Reaction R05046 (folE2), as in step 2 of reaction sequence 2.
(3) 2,5-Diaminopyrimidine nucleoside triphosphate <=> 2,5-Diamino-6-(5'-triphosphoryl-3',4'-trihydroxy-2'-oxopentyl)-amino-4-oxopyrimidine. Reaction R05048 (folE2), as in step 3 of reaction sequence 2.
(4) 2,5-Diamino-6-(5'-triphosphoryl-3',4'-trihydroxy-2'-oxopentyl)-amino-4-oxopyrimidine <=> 7,8-Dihydroneopterin 3'-triphosphate. Reaction R04639 (folE2), as in step 4 of reaction sequence 2.
(5) 7,8-Dihydroneopterin 3'-triphosphate <=> 6-Carboxy-5,6,7,8-tetrahydropterin. Reaction R09959.
(6) 6-Carboxy-5,6,7,8-tetrahydropterin <=> 7-Carboxy-7-carbaguanine. 6-Carboxy-5,6,7,8-tetrahydropterin <=> 7-Carboxy-7-carbaguanine + Ammonia (R10002, EC 4.3.99.3). Catalysed by 7-carboxy-7-deazaguanine synthase: queE (Thiofri_01075).
(7) 7-Carboxy-7-carbaguanine <=> 7-Cyano-7-carbaguanine. 2 ATP + Ammonia + 7-Carboxy-7-carbaguanine <=> 2 AMP + 2 Diphosphate + 7-Cyano-7-carbaguanine (R09978, EC 6.3.4.20). Catalysed by 7-cyano-7-deazaguanine synthase: queC (Thiofri_01073).
(8) 7-Cyano-7-carbaguanine <=> 7-Aminomethyl-7-carbaguanine. 7-Aminomethyl-7-carbaguanine + 2 NADP+ <=> 7-Cyano-7-carbaguanine + 2 NADPH + 2 H+ (R07605, EC 1.7.1.13). Catalysed by 7-cyano-7-deazaguanine reductase: queF (Thiofri_00903).

[Reaction sequence 62 (genes listed for only part of it)]
(1) L-Aspartate <=> 4-Phospho-L-aspartate. Reaction R00480 (lysC), as in step 1 of reaction sequence 7.
(2) 4-Phospho-L-aspartate <=> L-Aspartate 4-semialdehyde. Reaction R02291 (asd), as in step 2 of reaction sequence 7.
(3) L-Aspartate 4-semialdehyde <=> L-Homoserine. L-Homoserine + NAD+ <=> L-Aspartate 4-semialdehyde + NADH + H+ (R01773, EC 1.1.1.3). Catalysed by homoserine dehydrogenase: hom (Thiofri_02719). Alternatively: L-Homoserine + NADP+ <=> L-Aspartate 4-semialdehyde + NADPH + H+ (R01775, EC 1.1.1.3). Catalysed by homoserine dehydrogenase: hom.
(4) L-Homoserine <=> O-Succinyl-L-homoserine. Succinyl-CoA + L-Homoserine <=> CoA + O-Succinyl-L-homoserine (R01777, EC 2.3.1.46). Catalysed by homoserine O-succinyltransferase/O-acetyltransferase: metA (Thiofri_03616).
(5) O-Succinyl-L-homoserine <=> L-Cystathionine. Reaction R03260.
(6) From the product of step 3: L-Homoserine <=> O-Phospho-L-homoserine. Reaction R01771.
(7) O-Phospho-L-homoserine <=> L-Cystathionine. Reaction R13363.
(8) L-Cystathionine <=> L-Homocysteine. Reaction R01286.
(9) L-Homocysteine <=> L-Methionine. 5-Methyltetrahydrofolate + L-Homocysteine <=> Tetrahydrofolate + L-Methionine (R00946, EC 2.1.1.13). Catalysed by 5-methyltetrahydrofolate--homocysteine methyltransferase: metH (Thiofri_00757).

[Reaction sequence 63 (genes listed for only part of it)]
(1) Sulfur-carrier protein <=> Adenylyl-[sulfur-carrier protein]. Reaction R07459.
(2) Adenylyl-[sulfur-carrier protein] <=> Thiocarboxy-[sulfur-carrier protein]. Reaction R07461.
(3) New starting compound: Glycine <=> Iminoglycine. Glycine + Oxygen <=> Iminoglycine + Hydrogen peroxide (R07463, EC 1.4.3.19). Catalysed by glycine oxidase: thiO (Thiofri_00930).
(4) 1-Deoxy-D-xylulose 5-phosphate + Iminoglycine + Thiocarboxy-[sulfur-carrier protein] <=> 2-[(2R,5Z)-2-Carboxy-4-methylthiazol-5(2H)-ylidene]ethyl phosphate. 1-Deoxy-D-xylulose 5-phosphate + Iminoglycine + Thiocarboxy-[sulfur-carrier protein] <=> 2-[(2R,5Z)-2-Carboxy-4-methylthiazol-5(2H)-ylidene]ethyl phosphate + Sulfur-carrier protein + 2 H2O (R10247, EC 2.8.1.10). Catalysed by thiazole synthase: thiG (Thiofri_03995).
(5) 2-[(2R,5Z)-2-Carboxy-4-methylthiazol-5(2H)-ylidene]ethyl phosphate <=> 2-(2-Carboxy-4-methylthiazol-5-yl)ethyl phosphate. Reaction R09977.
(6) New starting compound: Aminoimidazole ribotide <=> 4-Amino-2-methyl-5-(phosphooxymethyl)pyrimidine. Aminoimidazole ribotide + S-Adenosyl-L-methionine <=> 4-Amino-2-methyl-5-(phosphooxymethyl)pyrimidine + 5'-Deoxyadenosine + L-Methionine + Formate + CO (R03472, EC 4.1.99.17). Catalysed by phosphomethylpyrimidine synthase: thiC (Thiofri_00471).
(7) 4-Amino-2-methyl-5-(phosphooxymethyl)pyrimidine <=> 4-Amino-5-hydroxymethyl-2-methylpyrimidine diphosphate. Reaction R04509 (thiD), as in step 3 of reaction sequence 38.
(8) 4-Amino-5-hydroxymethyl-2-methylpyrimidine diphosphate + 2-(2-Carboxy-4-methylthiazol-5-yl)ethyl phosphate <=> Thiamin monophosphate. 4-Amino-5-hydroxymethyl-2-methylpyrimidine diphosphate + 2-(2-Carboxy-4-methylthiazol-5-yl)ethyl phosphate <=> Thiamin monophosphate + Diphosphate + CO2 (R10712, EC 2.5.1.3). Catalysed by thiamine-phosphate pyrophosphorylase: thiE.
(9) Thiamin monophosphate <=> Thiamin diphosphate. ATP + Thiamin monophosphate <=> ADP + Thiamin diphosphate (R00617, EC 2.7.4.16). Catalysed by thiamine-monophosphate kinase: thiL (Thiofri_00006).

[Reaction sequence 64 (genes listed for only part of it)]
(1) Oxaloacetate + Propanoyl-CoA <=> 2-Methylcitrate. 2-Methylcitrate + CoA <=> Propanoyl-CoA + Oxaloacetate + H2O (R00931, EC 2.3.3.5). Catalysed by 2-methylcitrate synthase: prpC.
(2) 2-Methylcitrate <=> 2-Methyl-trans-aconitate. Reaction R11263.
(3) 2-Methyl-trans-aconitate <=> (Z)-But-2-ene-1,2,3-tricarboxylate. Reaction R11264.
Alternative to steps 2-3: 2-Methylcitrate <=> (Z)-But-2-ene-1,2,3-tricarboxylate. 2-Methylcitrate <=> (Z)-But-2-ene-1,2,3-tricarboxylate + H2O (R04424, EC 4.2.1.79). Catalysed by 2-methylcitrate dehydratase: prpD (Thiofri_04765).
(4) (Z)-But-2-ene-1,2,3-tricarboxylate <=> (2S,3R)-3-Hydroxybutane-1,2,3-tricarboxylate. (2S,3R)-3-Hydroxybutane-1,2,3-tricarboxylate <=> (Z)-But-2-ene-1,2,3-tricarboxylate + H2O (R04425, EC 4.2.1.99). Catalysed by aconitate hydratase A / 2-methylisocitrate dehydratase: acn.
(5) (2S,3R)-3-Hydroxybutane-1,2,3-tricarboxylate <=> Succinate. (2S,3R)-3-Hydroxybutane-1,2,3-tricarboxylate <=> Pyruvate + Succinate (R00409, EC 4.1.3.30). Catalysed by methylisocitrate lyase: prpB (Thiofri_04767).
(6) Succinate <=> Fumarate. Reaction R02164 (frdA, sdhA, frdB, sdhB, sdhC_1, sdhC_2, sdhD), as in step 8 of reaction sequence 49.
(7) Fumarate <=> (S)-Malate. Reaction R01082 (fumA, fumC), as in step 9 of reaction sequence 49.
(8) (S)-Malate <=> Oxaloacetate. Reaction R00342 or R00361.

[Reaction sequence 65 (genes listed for only part of it)]
(1) D-Erythrose 4-phosphate <=> 4-Phospho-D-erythronate. Reaction R01825.
(2) 4-Phospho-D-erythronate <=> 2-Oxo-3-hydroxy-4-phosphobutanoate. Reaction R04210.
(3) 2-Oxo-3-hydroxy-4-phosphobutanoate <=> O-Phospho-4-hydroxy-L-threonine. O-Phospho-4-hydroxy-L-threonine + 2-Oxoglutarate <=> 2-Oxo-3-hydroxy-4-phosphobutanoate + L-Glutamate (R05085, EC 2.6.1.52). Catalysed by phosphoserine aminotransferase: serC.
(4) O-Phospho-4-hydroxy-L-threonine <=> 2-Amino-3-oxo-4-phosphonooxybutyrate. O-Phospho-4-hydroxy-L-threonine + NAD+ <=> 2-Amino-3-oxo-4-phosphonooxybutyrate + NADH + H+ (R05681, EC 1.1.1.262). Catalysed by 4-hydroxythreonine-4-phosphate dehydrogenase: pdxA (Thiofri_02072).
(5) 2-Amino-3-oxo-4-phosphonooxybutyrate <=> 3-Amino-2-oxopropyl phosphate. 2-Amino-3-oxo-4-phosphonooxybutyrate <=> 3-Amino-2-oxopropyl phosphate + CO2 (R07406, EC 1.1.1.262). Catalysed by 4-hydroxythreonine-4-phosphate dehydrogenase: pdxA.
(6) 3-Amino-2-oxopropyl phosphate <=> Pyridoxine phosphate. 3-Amino-2-oxopropyl phosphate + 1-Deoxy-D-xylulose 5-phosphate <=> Pyridoxine phosphate + Orthophosphate + 2 H2O (R05838, EC 2.6.99.2). Catalysed by pyridoxine 5-phosphate synthase: pdxJ (Thiofri_02552).

Name of this pathway: Metabolic pathways - Thiorhodovibrio frisius
KEGG pathway tfri01100
